Shewanella_baltica_S14_bc11_testmultiplegenomes (TheMEMOLab/SalmonMicrobialGenomeAtlas_SMGA): Aminosugar metabolism
Organism: Shewanella baltica
9 reactions and 13 genes.

reaction | equation | compartment | EC | gene rule | PMID
N-acetylneuraminate synthase | N-acetyl-D-mannosamine + Water + Phosphoenolpyruvate → N-acetylneuraminate + hydrogenphosphate | cytosol | - | Shewanella_baltica_S14_bc11__testmultiplegenomes.RAST.CDS.1382 | -
N-Acetylglucosamine-6-Phosphate Deacetylase | N-acetyl-D-glucosamine 6-phosphate(2-) + Water → Acetate + D-Glucosamine 6-phosphate | cytosol | 3.5.1.25 | Shewanella_baltica_S14_bc11__testmultiplegenomes.RAST.CDS.3411 | -
Glucosamine-6-Phosphate Deaminase | D-Glucosamine 6-phosphate + Water → D-Fructose 6-phosphate + Ammonium | cytosol | 3.5.99.6 | Shewanella_baltica_S14_bc11__testmultiplegenomes.RAST.CDS.3412 | -
Glutamine-Fructose-6-Phosphate Transaminase | D-Fructose 6-phosphate + L-glutamine → D-Glucosamine 6-phosphate + L-glutamate | cytosol | 2.6.1.16 | Shewanella_baltica_S14_bc11__testmultiplegenomes.RAST.CDS.4612 | -
N-acetylgalactosamine-6-phosphate amidohydrolase | N-Acetyl-D-galactosamine 6-phosphate + Water → Acetate + D-galactosamine-6-phosphate | cytosol | - | Shewanella_baltica_S14_bc11__testmultiplegenomes.RAST.CDS.3411 | -
Hexosaminidase | N,N-diacetylchitobiose + Water ⇌ 2 N-acetyl-D-glucosamine | cytosol | 3.2.1.52 | Shewanella_baltica_S14_bc11__testmultiplegenomes.RAST.CDS.3414 or Shewanella_baltica_S14_bc11__testmultiplegenomes.RAST.CDS.3119 or Shewanella_baltica_S14_bc11__testmultiplegenomes.RAST.CDS.2454 | -
UDP-N-Acetylglucosamine Diphosphorylase | N-Acetyl-D-glucosamine 1-phosphate + proton + UTP → Diphosphate + UDP-N-acetyl-alpha-D-glucosamine(2-) | cytosol | 2.7.7.23 | Shewanella_baltica_S14_bc11__testmultiplegenomes.RAST.CDS.4615 and Shewanella_baltica_S14_bc11__testmultiplegenomes.RAST.CDS.4615 | -
UDP-N-acetylglucosamine acyltransferase | (R)-3-Hydroxytetradecanoyl-[acyl-carrier protein] + UDP-N-acetyl-alpha-D-glucosamine(2-) ⇌ acyl carrier protein + UDP-3-O-(3-hydroxytetradecanoyl)-N-acetylglucosamine | cytosol | 2.3.1.129 | Shewanella_baltica_S14_bc11__testmultiplegenomes.RAST.CDS.3059 or (Shewanella_baltica_S14_bc11__testmultiplegenomes.RAST.CDS.4235 or Shewanella_baltica_S14_bc11__testmultiplegenomes.RAST.CDS.2780 or Shewanella_baltica_S14_bc11__testmultiplegenomes.RAST.CDS.4236) | -
UDP-N-acetylglucosamine 1-carboxyvinyltransferase (EC 2.5.1.7) | Phosphoenolpyruvate + UDP-N-acetyl-alpha-D-glucosamine(2-) ⇌ hydrogenphosphate + UDP-N-acetyl-3-O-(1-carboxyvinyl)-D-glucosamine | cytosol | 2.5.1.7 | Shewanella_baltica_S14_bc11__testmultiplegenomes.RAST.CDS.3905 | -